One subsystem of AGORA2 Acinetobacter baumannii BZICU 2, a genome-scale metabolic model of Acinetobacter baumannii BZICU 2, version 2.01: 30 reactions and 12 genes.

reaction | equation | compartment | EC | gene rule | PMID
3-deoxy-D-manno-octulosonic-acid 8-phosphate synthease, reversible | D-Arabinose 5-phosphate + H2O + Phosphoenolpyruvate <=> 3-Deoxy-D-manno-octulosonate 8-phosphate + phosphate | cytosol | 2.5.1.55 | B312_RS0108185 | -
3-deoxy-manno-octulosonate-8-phosphatase | H2O + 3-Deoxy-D-manno-octulosonate 8-phosphate => 3-Deoxy-D-manno-2-octulosonate + phosphate | cytosol | 3.1.3.45 | B312_RS0105605 | -
3-deoxy-manno-octulosonate cytidylyltransferase | CTP + 3-Deoxy-D-manno-2-octulosonate => CMP-3-deoxy-D-manno-octulosonate + Diphosphate | cytosol | 2.7.7.38 | B312_RS0110860 | -
3-deoxy-D-manno-octulosonic acid transferase | CMP-3-deoxy-D-manno-octulosonate + KDO-lipid IV(A) <=> CMP + H+ + KDO(2)-lipid IV(A) | cytosol | 2.4.99.13 | - | -
Endotoxin Synthesis (lauroyl transferase) | Dodecanoyl-ACP (n-C12:0ACP) + KDO(2)-lipid IV(A) => acyl carrier protein + KDO(2)-lipid IV(A) with laurate | cytosol | 2.3.1.- | B312_RS0112335 or B312_RS0104790 or B312_RS0105510 | -
Endotoxin Synthesis (myristoyl transferase) | KDO(2)-lipid IV(A) with laurate + Myristoyl-ACP (n-C14:0ACP) => acyl carrier protein + KDO(2)-lipid (A) | cytosol | 2.3.1.- | - | -
heptosyltransferase I (LPS core synthesis) | ADP-L-glycero-D-manno-heptose + KDO(2)-lipid (A) => ADP + H+ + heptosyl-kdo2-lipidA | cytosol | 2.4.1.- | - | -
heptosyltransferase II (LPS core synthesis) | ADP-L-glycero-D-manno-heptose + heptosyl-kdo2-lipidA => ADP + H+ + heptosyl-heptosyl-kdo2-lipidA | cytosol | 2.4.1.- | - | -
LPS heptose kinase I (LPS core synthesis) | ATP + heptosyl-heptosyl-kdo2-lipidA => ADP + H+ + phospho-heptosyl-heptosyl-kdo2-lipidA | cytosol | 2.7.1.166 | - | -
heptosyltransferase III (LPS core synthesis) | ADP-L-glycero-D-manno-heptose + phospho-heptosyl-heptosyl-kdo2-lipidA => ADP + H+ + heptosyl-phospho-heptosyl-heptosyl-kdo2-lipidA | cytosol | 2.4.1.- | - | -
LPS heptose kinase II (LPS core synthesis) | ATP + heptosyl-phospho-heptosyl-heptosyl-kdo2-lipidA => ADP + H+ + phospho-heptosyl-phospho-heptosyl-heptosyl-kdo2-lipidA | cytosol | 2.7.1.167 | - | -
3-deoxy-D-manno-octulosonic acid transferase III (LPS core biosynthesis) | CMP-3-deoxy-D-manno-octulosonate + phospho-heptosyl-phospho-heptosyl-heptosyl-kdo2-lipidA => CMP + H+ + kdo-phospho-heptosyl-phospho-heptosyl-heptosyl-kdo2-lipidA | cytosol | 2.4.99.12 | - | -
rhamnosyltransferase I (LPS core biosynthesis) | dTDP-L-rhamnose + kdo-phospho-heptosyl-phospho-heptosyl-heptosyl-kdo2-lipidA => dTDP + H+ + inner core oligosaccharide lipid A (E coli) | cytosol | 2.4.1.- | - | -
glucosyltransferase I (LPS core synthesis) | inner core oligosaccharide lipid A (E coli) + UDPglucose => glucosyl-inner core oligosaccharide lipid A + H+ + UDP | cytosol | 2.4.1.- | - | -
galactosyltransferase I (LPS core synthesis) | glucosyl-inner core oligosaccharide lipid A + UDPglucose => galactosyl-glucosyl-inner core oligosaccharide lipid A + H+ + UDP | cytosol | 2.4.1.- | - | -
glucosyltransferase II (LPS core synthesis) | galactosyl-glucosyl-inner core oligosaccharide lipid A + UDPglucose => glucosyl-galactosyl-glucosyl-inner core oligosaccharide lipid A + H+ + UDP | cytosol | 2.4.1.- | - | -
glucosyltransferase III (LPS core synthesis) | glucosyl-galactosyl-glucosyl-inner core oligosaccharide lipid A + UDPglucose => glucosyl-glucosyl-galactosyl-glucosyl-inner core oligosaccharide lipid A + H+ + UDP | cytosol | 2.4.1.- | - | -
heptosyltransferase IV (LPS core synthesis) | ADP-L-glycero-D-manno-heptose + glucosyl-glucosyl-galactosyl-glucosyl-inner core oligosaccharide lipid A => ADP + core oligosaccharide lipid A + H+ | cytosol | 2.4.1.56 | - | -
3-deoxy-D-manno-octulosonic acid transferase | CMP-3-deoxy-D-manno-octulosonate + 2,3,23-Tetrakis(beta-hydroxymyristoyl)-D-glucosaminyl-1,6-beta-D-glucosamine 1,4-bisphosphate => CMP + H+ + KDO-lipid IV(A) | cytosol | 2.4.99.12 | - | -
sedoheptulose 7-phosphate isomerase (reversible) | Sedoheptulose 7-phosphate <=> D-Glycero-D-manno-heptose 7-phosphate | cytosol | 5.3.1.- | - | -
D-glycero-D-manno-heptose 7-phosphate kinase | ATP + D-Glycero-D-manno-heptose 7-phosphate => ADP + D-Glycero-D-manno-heptose 1,7-bisphosphate + H+ | cytosol | 2.7.1.167, 2.7.7.70 | - | -
D-glycero-D-manno-heptose 1,7-bisphosphate phosphatase | D-Glycero-D-manno-heptose 1,7-bisphosphate + H2O => D-Glycero-D-manno-heptose 1-phosphate + phosphate | cytosol | 3.1.3.82, 3.1.3.83 | - | -
D-glycero-D-manno-hepose 1-phosphate adenyltransferase | ATP + D-Glycero-D-manno-heptose 1-phosphate + H+ => ADP-D-glycero-D-manno-heptose + Diphosphate | cytosol | 2.7.1.167, 2.7.7.70 | - | -
ADP-D-glycero-D-manno-heptose epimerase | ADP-D-glycero-D-manno-heptose => ADP-L-glycero-D-manno-heptose | cytosol | 5.1.3.20 | - | -
dTDP-4-dehydrorhamnose reductase, reversible | dTDP-4-dehydro-6-deoxy-L-mannose(2-) + H+ + NADPH <=> dTDP-L-rhamnose + NADP+ | cytosol | 1.1.1.133 | B312_RS0118035 | -
UDP-3-O-acetylglucosamine deacetylase | H2O + UDP-3-O-(3-hydroxytetradecanoyl)-N-acetylglucosamine => Acetate + UDP-3-O-(3-hydroxytetradecanoyl)-D-glucosamine | cytosol | 3.5.1.108 | B312_RS0115720 | -
UDP-3-O-(3-hydroxymyristoyl)glucosamine acyltransferase | (R)-3-Hydroxytetradecanoyl-[acyl-carrier protein] + UDP-3-O-(3-hydroxytetradecanoyl)-D-glucosamine => acyl carrier protein + H+ + UDP-2,3-bis(3-hydroxytetradecanoyl)glucosamine | cytosol | 2.3.1.191 | B312_RS0101035 | -
Lipid A disaccaride synthase | 2,3-Bis(3-hydroxytetradecanoyl)-beta-D-glucosaminyl 1-phosphate + UDP-2,3-bis(3-hydroxytetradecanoyl)glucosamine => H+ + Lipid A Disaccharide + UDP | cytosol | 2.4.1.182 | B312_RS0110390 | -
Tetraacyldisaccharide 4kinase | ATP + Lipid A Disaccharide => ADP + H+ + 2,3,23-Tetrakis(beta-hydroxymyristoyl)-D-glucosaminyl-1,6-beta-D-glucosamine 1,4-bisphosphate | cytosol | 2.7.1.130 | B312_RS0110865 | -
UDP-sugar hydrolase | H2O + UDP-2,3-bis(3-hydroxytetradecanoyl)glucosamine => 2 H+ + 2,3-Bis(3-hydroxytetradecanoyl)-beta-D-glucosaminyl 1-phosphate + UMP | cytosol | 3.6.1.45 | B312_RS0101635 | -

Subsystem: Lipopolysaccharide biosynthesis